Tyrosine metabolism in Clostridium botulinum H04402 065
Subsystem of AGORA2 Clostridium botulinum H04402 065, a genome-scale metabolic model of Clostridium botulinum H04402 065, version 2.01. It holds 11 reactions and 29 genes.

1. 2-iminoacetate synthase
   S-Adenosyl-L-methionine + NADPH + L-tyrosine <=> 5-Deoxyadenosine + H+ + Iminoglycine + L-methionine + NADP+ + p-Cresol  (cytosol)
   Genes: 941968.4.3670.peg

2. 3, 4-Dihydroxyphenylethyleneglycol:NAD+ Oxidoreductase, EC 1.1.1.1
   3,4-Dihydroxymandelaldehyde + H+ + NADH <=> 3,4-Dihydroxyphenylethyleneglycol + NAD+  (cytosol)
   Genes: WP_014520535.1 or WP_014521000.1 or H04402_RS01885

3. 5 carboxy 2 oxohept 3 enedioate decarboxylation, EC 4.1.1.68
   5-Carboxy-2-oxohept-3-enedioate + H+ => 2-Hydroxyhepta-2-4-dienedioate + CO2  (cytosol)
   Genes: H04402_RS11055

4. 3-Maleylpyruvate cis-trans-isomerase
   Maleylpyruvate <=> 3-Fumarylpyruvate  (cytosol)
   Genes: WP_014522000.1 or WP_014519449.1

5. phenylacetate-CoA ligase (hydroxyphenylacetate), EC 6.2.1.-
   4-hydroxyphenylacetate + ATP + CoA <=> AMP + 4-Hydroxyphenylacetyl-CoA + Diphosphate  (cytosol)

6. indolepyruvate ferredoxin oxidoreductase (hydroxyphenylpyvurate), EC 1.2.7.8
   3-(4-hydroxyphenyl)pyruvate + CoA + Oxidized ferredoxin + H+ <=> CO2 + Reduced ferredoxin + 4-Hydroxyphenylacetyl-CoA  (cytosol)

7. ATP:[protein]-L-tyrosine O-phosphotransferase (receptor-type)
   ATP + H+ + Protein tyrosine <=> Protein Tyrosine Phosphate + ADP  (cytosol)
   Genes: WP_041926560.1 or WP_033065848.1 or WP_041926581.1 or WP_014519929.1 or WP_041926646.1 or WP_014520665.1

8. Catechol O-Methyltransferase, EC 2.1.1.6
   S-Adenosyl-L-methionine + Tyramine => N-methyltyraminium + S-Adenosyl-L-homocysteine + H+  (cytosol)
   Genes: H04402_RS04975

9. L tyrosine phenol lyase deaminating pyruvate forming, EC 4.1.99.19
   H2O + L-tyrosine => Ammonium + Phenol + Pyruvate  (cytosol)

10. Tyrosine Transaminase, EC 2.6.1.1, 2.6.1.5, 2.6.1.57, 2.6.1.9
   2-Oxoglutarate + L-tyrosine <=> 3-(4-hydroxyphenyl)pyruvate + L-glutamate  (cytosol)
   Genes: 941968.4.1074_21_16.peg or 941968.4.1074_21_16.peg or 941968.4.1138_21.peg or 941968.4.1633_20.peg or 941968.4.1634_20.peg or 941968.4.1790_21.peg or 941968.4.2034_21.peg or 941968.4.2036_21.peg or 941968.4.2037_21.peg or 941968.4.2185_21.peg or 941968.4.2417_21.peg or 941968.4.3133_21.peg or 941968.4.472_21.peg or 941968.4.928_21.peg

11. Aldehyde Oxidase Tyrosine Metabolism, EC 1.2.3.1
   2,5-dihydroxybenzoate + Hydrogen peroxide + H+ <=> Gentisate aldehyde + H2O + O2  (cytosol)
   Genes: WP_014519566.1 or WP_014521573.1

Genes: 941968.4.3670.peg, WP_014520535.1, WP_014521000.1, H04402_RS01885, H04402_RS11055, WP_014522000.1, WP_014519449.1, WP_041926560.1, WP_033065848.1, WP_041926581.1, WP_014519929.1, WP_041926646.1, WP_014520665.1, H04402_RS04975, 941968.4.1074_21_16.peg, 941968.4.1138_21.peg, 941968.4.1633_20.peg, 941968.4.1634_20.peg, 941968.4.1790_21.peg, 941968.4.2034_21.peg, 941968.4.2036_21.peg, 941968.4.2037_21.peg, 941968.4.2185_21.peg, 941968.4.2417_21.peg, 941968.4.3133_21.peg, 941968.4.472_21.peg, 941968.4.928_21.peg, WP_014519566.1, WP_014521573.1